Path2Models BMID000000140913: Carbon fixation in photosynthetic organisms
Organism: Francisella tularensis subsp. tularensis TIGB03
18 reactions and 14 genes.
The model assigns no subsystems; reactions are grouped by the KEGG pathway of their KEGG reaction, so a group may be only a fragment of its pathway. Arrows are two-way because the pipeline did not curate directions.

1. D-fructose-1,6-bisphosphate D-glyceraldehyde-3-phosphate-lyase (glycerone-phosphate-forming), EC 4.1.2.13
   D-fructofuranose 1,6-bisphosphate(4-) ⇌ D-glyceraldehyde 3-phosphate + glycerone phosphate  (intracellular)
   Genes: FTU_1389

2. D-glyceraldehyde-3-phosphate:NAD+ oxidoreductase (phosphorylating), EC 1.2.1.12, 1.2.1.13, 1.2.1.59
   H(+) + NADH(2-) + 3-phosphonato-D-glyceroyl phosphate(4-) ⇌ D-glyceraldehyde 3-phosphate + NAD(+) + phosphate  (intracellular)
   Genes: FTU_1392

3. D-glyceraldehyde-3-phosphate aldose-ketose-isomerase, EC 5.3.1.1
   glycerone phosphate ⇌ D-glyceraldehyde 3-phosphate  (intracellular)
   Genes: FTU_0076

4. Sedoheptulose-7-phosphate:D-glyceraldehyde-3-phosphate glycolaldehyde transferase, EC 2.2.1.1
   sedoheptulose 7-phosphate(2-) + D-glyceraldehyde 3-phosphate ⇌ D-xylulose 5-phosphate(2-) + D-ribose 5-phosphate  (intracellular)
   Genes: FTU_1393

5. D-ribose-5-phosphate aldose-ketose-isomerase, EC 5.3.1.20, 5.3.1.6
   D-ribulose 5-phosphate(2-) ⇌ D-ribose 5-phosphate  (intracellular)
   Genes: FTU_1241

6. D-Ribulose-5-phosphate 3-epimerase, EC 5.1.3.1
   D-xylulose 5-phosphate(2-) ⇌ D-ribulose 5-phosphate(2-)  (intracellular)
   Genes: FTU_0829

7. D-Fructose 6-phosphate:D-glyceraldehyde-3-phosphate glycolaldehyde transferase, EC 2.2.1.1
   D-xylulose 5-phosphate(2-) + D-erythrose 4-phosphate(2-) ⇌ D-glyceraldehyde 3-phosphate + beta-D-fructofuranose 6-phosphate(2-)  (intracellular)
   Genes: FTU_1393

8. D-glyceraldehyde-3-phosphate:NADP+ oxidoreductase (phosphorylating), EC 1.2.1.13, 1.2.1.59
   H(+) + 3-phosphonato-D-glyceroyl phosphate(4-) + NADPH ⇌ NADP(+) + D-glyceraldehyde 3-phosphate + phosphate  (intracellular)
   Genes: FTU_1392

9. (S)-malate:NADP+ oxidoreductase, EC 1.1.1.299, 1.1.1.82
   H(+) + oxaloacetate + NADPH ⇌ NADP(+) + (S)-malate  (intracellular)
   Genes: FTU_0582

10. (S)-malate:NAD+ oxidoreductase, EC 1.1.1.299, 1.1.1.37, 1.1.1.38
   H(+) + NADH(2-) + oxaloacetate ⇌ NAD(+) + (S)-malate  (intracellular)
   Genes: FTU_0582

11. (S)-malate:NAD+ oxidoreductase (decarboxylating), EC 1.1.1.38, 1.1.1.39, 1.1.1.40, 4.1.1.3
   NAD(+) + (S)-malate ⇌ NADH(2-) + CO(2) + pyruvate  (intracellular)
   Genes: FTU_0956

12. ATP:oxaloacetate carboxy-lyase (transphosphorylating;phosphoenolpyruvate-forming), EC 4.1.1.49
   CO(2) + ADP + phosphoenolpyruvate ⇌ ATP + oxaloacetate  (intracellular)
   Genes: FTU_0500

13. L-Aspartate:2-oxoglutarate aminotransferase, EC 2.6.1.1
   oxaloacetate + L-glutamate ⇌ 2-oxoglutarate + L-aspartate(1-)  (intracellular)
   Genes: FTU_0923 or FTU_1198

14. phosphate:oxaloacetate carboxy-lyase (adding phosphate;phosphoenolpyruvate-forming), EC 4.1.1.31
   H(+) + oxaloacetate + phosphate ⇌ CO(2) + H2O + phosphoenolpyruvate  (intracellular)
   Genes: FTU_0500

15. ATP:pyruvate,phosphate phosphotransferase, EC 2.7.9.1
   pyruvate + ATP + phosphate ⇌ H(+) + diphosphate(3-) + AMP + phosphoenolpyruvate  (intracellular)
   Genes: FTU_0233

16. D-Fructose-1,6-bisphosphate 1-phosphohydrolase, EC 3.1.3.11
   H2O + D-fructofuranose 1,6-bisphosphate(4-) ⇌ beta-D-fructofuranose 6-phosphate(2-) + phosphate  (intracellular)
   Genes: FTU_1637

17. Sedoheptulose 1,7-bisphosphate D-glyceraldehyde-3-phosphate-lyase, EC 4.1.2.-, 4.1.2.13
   D-erythrose 4-phosphate(2-) + glycerone phosphate ⇌ sedoheptulose 1,7-bisphosphate(4-)  (intracellular)
   Genes: FTU_1389

18. ATP:3-phospho-D-glycerate 1-phosphotransferase, EC 2.7.2.3
   3-phosphonato-D-glyceroyl phosphate(4-) + ADP ⇌ 3-phospho-D-glycerate + ATP  (intracellular)
   Genes: FTU_1391